sboModelWorkspacePostProteins (franciscozorrilla/Chalmers-iGEM2018): Biosynthesis of unsaturated fatty acids
Organism: Saccharomyces cerevisiae S288C
79 reactions and 11 genes.

reaction | equation | compartment | EC | gene rule | PMID
r_0100: acetyl-CoA C-acyltransferase (palmitoyl-CoA) | 3-oxooctadecanoyl-CoA + coenzyme A => acetyl-CoA + palmitoyl-CoA | peroxisome | 2.3.1.16 | POT1 | -
r_0123: acyl-CoA oxidase (hexadecanoyl-CoA) | oxygen + palmitoyl-CoA => hexadec-2-enoyl-CoA + hydrogen peroxide | peroxisome | 1.3.3.6 | POX1 | -
r_0847: peroxisomal acyl-CoA thioesterase | H2O + palmitoyl-CoA => coenzyme A + H+ + palmitate | peroxisome | 3.1.2.2 | TES1 | -
r_0101: acetyl-CoA C-acyltransferase (tetracosanoyl-CoA) | 3-oxohexacosanoyl-CoA + coenzyme A => acetyl-CoA + tetracosanoyl-CoA | peroxisome | 2.3.1.16 | POT1 | -
r_2241: acyl-CoA oxidase (tetracosanoyl-CoA) | oxygen + tetracosanoyl-CoA => hydrogen peroxide + trans-tetracos-2-enoyl-CoA | peroxisome | 1.3.3.6 | POX1 | -
r_0102: acetyl-CoA C-acyltransferase (myristoyl-CoA) | 3-oxopalmitoyl-CoA + coenzyme A => acetyl-CoA + myristoyl-CoA | peroxisome | 2.3.1.16 | POT1 | -
r_0125: acyl-CoA oxidase (tetradecanoyl-CoA) | myristoyl-CoA + oxygen => hydrogen peroxide + trans-tetradec-2-enoyl-CoA | peroxisome | 1.3.3.6 | POX1 | -
r_0848: peroxisomal acyl-CoA thioesterase | H2O + myristoyl-CoA => coenzyme A + H+ + myristate | peroxisome | 3.1.2.2 | TES1 | -
r_0105: acetyl-CoA C-acyltransferase (lauroyl-CoA) | 3-oxotetradecanoyl-CoA + coenzyme A => acetyl-CoA + lauroyl-CoA | peroxisome | 2.3.1.16 | POT1 | -
r_0121: acyl-CoA oxidase (dodecanoyl-CoA) | lauroyl-CoA + oxygen => hydrogen peroxide + trans-dodec-2-enoyl-CoA | peroxisome | 1.3.3.6 | POX1 | -
r_0845: peroxisomal acyl-CoA thioesterase | H2O + lauroyl-CoA => coenzyme A + H+ + laurate | peroxisome | 3.1.2.2 | TES1 | -
r_0106: acetyl-CoA C-acyltransferase (octanoyl-CoA) | 3-oxodecanoyl-CoA + coenzyme A => acetyl-CoA + octanoyl-CoA | peroxisome | 2.3.1.16 | POT1 | -
r_0850: peroxisomal acyl-CoA thioesterase | H2O + octanoyl-CoA => coenzyme A + H+ + octanoate | peroxisome | 3.1.2.2 | TES1 | -
r_2238: acyl-CoA oxidase (octanoyl-CoA) | octanoyl-CoA + oxygen => hydrogen peroxide + trans-oct-2-enoyl-CoA | peroxisome | 1.3.3.6 | POX1 | -
r_0107: acetyl-CoA C-acyltransferase (decanoyl-CoA) | 3-oxolauroyl-CoA + coenzyme A => acetyl-CoA + decanoyl-CoA | peroxisome | 2.3.1.16 | POT1 | -
r_0120: acyl-CoA oxidase (decanoyl-CoA) | decanoyl-CoA + oxygen => hydrogen peroxide + trans-dec-2-enoyl-CoA | peroxisome | 1.3.3.6 | POX1 | -
r_0844: peroxisomal acyl-CoA thioesterase | decanoyl-CoA + H2O => coenzyme A + decanoate + H+ | peroxisome | 3.1.2.2 | TES1 | -
r_0122: acyl-CoA oxidase (hexacosanoyl-CoA) | hexacosanoyl-CoA + oxygen => hydrogen peroxide + trans-hexacos-2-enoyl-CoA | peroxisome | 1.3.3.6 | POX1 | -
r_2145: 3-oxoacyl-ACP reductase (3-hydroxybutanoyl-ACP) | H+ + NADPH + acetoacetyl-ACP => NADP(+) + 3-hydroxybutanoyl-ACP | mitochondrion | 1.1.1.100 | OAR1 | -
r_2146: 3-oxoacyl-ACP reductase (3-hydroxyhexanoyl-ACP) | H+ + NADPH + 3-oxo-hexanoyl-ACP => NADP(+) + 3-hydroxyhexanoyl-ACP | mitochondrion | 1.1.1.100 | OAR1 | -
r_2147: 3-oxoacyl-ACP reductase (3-hydroxyoctanoyl-ACP) | H+ + NADPH + 3-oxo-octanoyl-ACP => NADP(+) + 3-hydroxyoctanoyl-ACP | mitochondrion | 1.1.1.100 | OAR1 | -
r_2154: elongase I (3-oxotetradecanoyl-CoA) | lauroyl-CoA + malonyl-CoA + H+ => carbon dioxide + coenzyme A + 3-oxotetradecanoyl-CoA | endoplasmic reticulum membrane | 2.3.1.199 | ELO1 | -
r_2161: B-ketoacyl-CoA reductase ((S)-3-hydroxytetradecanoyl-CoA) | H+ + 3-oxotetradecanoyl-CoA + NADPH => NADP(+) + (S)-3-hydroxytetradecanoyl-CoA | endoplasmic reticulum membrane | 1.1.1.330 | IFA38 | -
r_2168: B-hydroxyacyl-CoA dehydratase (trans-tetradec-2-enoyl-CoA) | (S)-3-hydroxytetradecanoyl-CoA <=> H2O + trans-tetradec-2-enoyl-CoA | endoplasmic reticulum membrane | 4.2.1.134 | PHS1 | -
r_2175: trans-2-enoyl-CoA reductase (n-C14:0CoA) | H+ + NADPH + trans-tetradec-2-enoyl-CoA => myristoyl-CoA + NADP(+) | endoplasmic reticulum membrane | 1.3.1.93 | TSC13 | -
r_2155: elongase I (3-oxopalmitoyl-CoA) | malonyl-CoA + H+ + myristoyl-CoA => carbon dioxide + coenzyme A + 3-oxopalmitoyl-CoA | endoplasmic reticulum membrane | 2.3.1.199 | ELO1 | -
r_2162: B-ketoacyl-CoA reductase ((S)-3-hydroxypalmitoyl-CoA) | H+ + 3-oxopalmitoyl-CoA + NADPH => NADP(+) + (S)-3-hydroxypalmitoyl-CoA | endoplasmic reticulum membrane | 1.1.1.330 | IFA38 | -
r_2169: B-hydroxyacyl-CoA dehydratase (trans-hexadec-2-enoyl-CoA) | (S)-3-hydroxypalmitoyl-CoA <=> H2O + trans-hexadec-2-enoyl-CoA | endoplasmic reticulum membrane | 4.2.1.134 | PHS1 | -
r_2176: trans-2-enoyl-CoA reductase (n-C16:0CoA) | H+ + NADPH + trans-hexadec-2-enoyl-CoA => palmitoyl-CoA + NADP(+) | endoplasmic reticulum membrane | 1.3.1.93 | TSC13 | -
r_2156: elongase II (3-oxooctadecanoyl-CoA) | malonyl-CoA + H+ + palmitoyl-CoA => carbon dioxide + coenzyme A + 3-oxooctadecanoyl-CoA | endoplasmic reticulum membrane | 2.3.1.199 | ELO2 | -
r_2163: B-ketoacyl-CoA reductase (3-hydroxyoctadecanoyl-CoA) | H+ + 3-oxooctadecanoyl-CoA + NADPH => NADP(+) + 3-hydroxyoctadecanoyl-CoA | endoplasmic reticulum membrane | 1.1.1.330 | IFA38 | -
r_2170: B-hydroxyacyl-CoA dehydratase (trans-octadec-2-enoyl-CoA) | 3-hydroxyoctadecanoyl-CoA <=> H2O + trans-octadec-2-enoyl-CoA | endoplasmic reticulum membrane | 4.2.1.134 | PHS1 | -
r_2177: trans-2-enoyl-CoA reductase (n-C18:0CoA) | H+ + NADPH + trans-octadec-2-enoyl-CoA => stearoyl-CoA + NADP(+) | endoplasmic reticulum membrane | 1.3.1.93 | TSC13 | -
r_2157: elongase II or III (3-oxoicosanoyl-CoA) | malonyl-CoA + H+ + stearoyl-CoA => carbon dioxide + coenzyme A + 3-oxoicosanoyl-CoA | endoplasmic reticulum membrane | 2.3.1.199 | ELO2 or ELO3 | -
r_2164: B-ketoacyl-CoA reductase (3-hydroxyicosanoyl-CoA) | H+ + 3-oxoicosanoyl-CoA + NADPH => NADP(+) + 3-hydroxyicosanoyl-CoA | endoplasmic reticulum membrane | 1.1.1.330 | IFA38 | -
r_2171: B-hydroxyacyl-CoA dehydratase (trans-icos-2-enoyl-CoA) | 3-hydroxyicosanoyl-CoA <=> H2O + trans-icos-2-enoyl-CoA | endoplasmic reticulum membrane | 4.2.1.134 | PHS1 | -
r_2178: trans-2-enoyl-CoA reductase (n-C20:0CoA) | H+ + NADPH + trans-icos-2-enoyl-CoA => icosanoyl-CoA + NADP(+) | endoplasmic reticulum membrane | 1.3.1.93 | TSC13 | -
r_2158: elongase II or III (3-oxodocosanoyl-CoA) | malonyl-CoA + H+ + icosanoyl-CoA => carbon dioxide + coenzyme A + 3-oxodocosanoyl-CoA | endoplasmic reticulum membrane | 2.3.1.199 | ELO2 or ELO3 | -
r_2165: B-ketoacyl-CoA reductase (3-hydroxydocosanoyl-CoA) | H+ + 3-oxodocosanoyl-CoA + NADPH => NADP(+) + 3-hydroxydocosanoyl-CoA | endoplasmic reticulum membrane | 1.1.1.330 | IFA38 | -
r_2172: B-hydroxyacyl-CoA dehydratase (trans-docos-2-enoyl-CoA) | 3-hydroxydocosanoyl-CoA <=> H2O + trans-docos-2-enoyl-CoA | endoplasmic reticulum membrane | 4.2.1.134 | PHS1 | -
r_2179: trans-2-enoyl-CoA reductase (n-C22:0CoA) | H+ + NADPH + trans-docos-2-enoyl-CoA => docosanoyl-CoA + NADP(+) | endoplasmic reticulum membrane | 1.3.1.93 | TSC13 | -
r_2159: elongase II or III (3-oxotetracosanoyl-CoA) | malonyl-CoA + H+ + docosanoyl-CoA => carbon dioxide + coenzyme A + 3-oxotetracosanoyl-CoA | endoplasmic reticulum membrane | 2.3.1.199 | ELO2 or ELO3 | -
r_2166: B-ketoacyl-CoA reductase (3-hydroxytetracosanoyl-CoA) | H+ + 3-oxotetracosanoyl-CoA + NADPH => NADP(+) + 3-hydroxytetracosanoyl-CoA | endoplasmic reticulum membrane | 1.1.1.330 | IFA38 | -
r_2173: B-hydroxyacyl-CoA dehydratase (trans-tetracos-2-enoyl-CoA) | 3-hydroxytetracosanoyl-CoA <=> H2O + trans-tetracos-2-enoyl-CoA | endoplasmic reticulum membrane | 4.2.1.134 | PHS1 | -
r_2180: trans-2-enoyl-CoA reductase (n-C24:0CoA) | H+ + NADPH + trans-tetracos-2-enoyl-CoA => tetracosanoyl-CoA + NADP(+) | endoplasmic reticulum membrane | 1.3.1.93 | TSC13 | -
r_2160: elongase III (3-oxohexacosanoyl-CoA) | malonyl-CoA + H+ + tetracosanoyl-CoA => carbon dioxide + coenzyme A + 3-oxohexacosanoyl-CoA | endoplasmic reticulum membrane | 2.3.1.199 | ELO3 | -
r_2167: B-ketoacyl-CoA reductase ((S)-3-hydroxyhexacosanoyl-CoA) | H+ + 3-oxohexacosanoyl-CoA + NADPH => NADP(+) + (S)-3-hydroxyhexacosanoyl-CoA | endoplasmic reticulum membrane | 1.1.1.330 | IFA38 | -
r_2174: B-hydroxyacyl-CoA dehydratase (trans-hexacos-2-enoyl-CoA) | (S)-3-hydroxyhexacosanoyl-CoA <=> H2O + trans-hexacos-2-enoyl-CoA | endoplasmic reticulum membrane | 4.2.1.134 | PHS1 | -
r_2181: trans-2-enoyl-CoA reductase (n-C26:0CoA) | H+ + NADPH + trans-hexacos-2-enoyl-CoA => NADP(+) + hexacosanoyl-CoA | endoplasmic reticulum membrane | 1.3.1.93 | TSC13 | -
r_2183: stearoyl-CoA desaturase (n-C18:0CoA -> n-C18:1CoA), ER membrane | H+ + stearoyl-CoA + oxygen + NADH => 2 H2O + NAD + oleoyl-CoA | endoplasmic reticulum membrane | 1.14.19.1 | OLE1 | -
r_2182: palmitoyl-CoA desaturase (n-C16:0CoA -> n-C16:1CoA), ER membrane | H+ + palmitoyl-CoA + oxygen + NADH => 2 H2O + palmitoleoyl-CoA(4-) + NAD | endoplasmic reticulum membrane | 1.14.19.1 | OLE1 | -
r_2234: peroxisomal acyl-CoA thioesterase (16:1) | H2O + palmitoleoyl-CoA(4-) => coenzyme A + H+ + palmitoleate | peroxisome | 3.1.2.2 | TES1 | -
r_2235: peroxisomal acyl-CoA thioesterase (18:1) | H2O + oleoyl-CoA => coenzyme A + H+ + oleate | peroxisome | 3.1.2.2 | TES1 | -
r_2242: acyl-CoA oxidase (palmitoleoyl-CoA) | oxygen + palmitoleoyl-CoA(4-) => hydrogen peroxide + trans-2,cis-9-hexadecadienoyl-CoA | peroxisome | 1.3.3.6 | POX1 | -
r_2245: acyl-CoA oxidase (oleoyl-CoA) | oleoyl-CoA + oxygen => hydrogen peroxide + trans-2,cis-9-octadecadienoyl-CoA | peroxisome | 1.3.3.6 | POX1 | -
r_2283: acetyl-CoA C-acyltransferase (acetyl-CoA) | coenzyme A + acetoacetyl-CoA => 2 acetyl-CoA | peroxisome | 2.3.1.16 | POT1 | -
r_2284: acetyl-CoA C-acyltransferase (butanoyl-CoA) | coenzyme A + 3-oxohexanoyl-CoA => acetyl-CoA + butanoyl-CoA | peroxisome | 2.3.1.16 | POT1 | -
r_2232: peroxisomal acyl-CoA thioesterase (4:0) | H2O + butanoyl-CoA => coenzyme A + H+ + butyrate | peroxisome | 3.1.2.2 | TES1 | -
r_2236: acyl-CoA oxidase (butanoyl-CoA) | oxygen + butanoyl-CoA => hydrogen peroxide + but-2-enoyl-CoA | peroxisome | 1.3.3.6 | POX1 | -
r_2285: acetyl-CoA C-acyltransferase (hexanoyl-CoA) | coenzyme A + 3-oxooctanoyl-CoA => acetyl-CoA + hexanoyl-CoA | peroxisome | 2.3.1.16 | POT1 | -
r_2233: peroxisomal acyl-CoA thioesterase (6:0) | H2O + hexanoyl-CoA => coenzyme A + H+ + hexanoate | peroxisome | 3.1.2.2 | TES1 | -
r_2237: acyl-CoA oxidase (hexanoyl-CoA) | oxygen + hexanoyl-CoA => hydrogen peroxide + trans-hex-2-enoyl-CoA | peroxisome | 1.3.3.6 | POX1 | -
r_2286: acetyl-CoA C-acyltransferase (stearoyl-CoA) | coenzyme A + 3-oxoicosanoyl-CoA => acetyl-CoA + stearoyl-CoA | peroxisome | 2.3.1.16 | POT1 | -
r_0124: acyl-CoA oxidase (octadecanoyl-CoA) | oxygen + stearoyl-CoA => hydrogen peroxide + trans-octadec-2-enoyl-CoA | peroxisome | 1.3.3.6 | POX1 | -
r_0849: peroxisomal acyl-CoA thioesterase | H2O + stearoyl-CoA => coenzyme A + H+ + stearate | peroxisome | 3.1.2.2 | TES1 | -
r_2287: acetyl-CoA C-acyltransferase (icosanoyl-CoA) | coenzyme A + 3-oxodocosanoyl-CoA => acetyl-CoA + icosanoyl-CoA | peroxisome | 2.3.1.16 | POT1 | -
r_2239: acyl-CoA oxidase (icosanoyl-CoA) | oxygen + icosanoyl-CoA => hydrogen peroxide + trans-icos-2-enoyl-CoA | peroxisome | 1.3.3.6 | POX1 | -
r_2288: acetyl-CoA C-acyltransferase (docosanoyl-CoA) | coenzyme A + 3-oxotetracosanoyl-CoA => acetyl-CoA + docosanoyl-CoA | peroxisome | 2.3.1.16 | POT1 | -
r_2240: acyl-CoA oxidase (docosanoyl-CoA) | oxygen + docosanoyl-CoA => hydrogen peroxide + trans-docos-2-enoyl-CoA | peroxisome | 1.3.3.6 | POX1 | -
r_2289: acetyl-CoA C-acyltransferase (cis-tetradec-7-enoyl-CoA) | coenzyme A + 3-oxo-cis-hexadec-9-enoyl-CoA => acetyl-CoA + cis-tetradec-7-enoyl-CoA | peroxisome | 2.3.1.16 | POT1 | -
r_2243: acyl-CoA oxidase (cis-tetradec-7-enoyl-CoA) | oxygen + cis-tetradec-7-enoyl-CoA => hydrogen peroxide + trans-2,cis-7-tetradecadienoyl-CoA | peroxisome | 1.3.3.6 | POX1 | -
r_2290: acetyl-CoA C-acyltransferase (cis-dodec-5-enoyl-CoA) | coenzyme A + 3-oxo-cis-tetradec-7-enoyl-CoA => acetyl-CoA + cis-dodec-5-enoyl-CoA | peroxisome | 2.3.1.16 | POT1 | -
r_2244: acyl-CoA oxidase (cis-dodec-5-enoyl-CoA) | oxygen + cis-dodec-5-enoyl-CoA => hydrogen peroxide + trans-2,cis-5-dodecadienoyl-CoA | peroxisome | 1.3.3.6 | POX1 | -
r_2291: acetyl-CoA C-acyltransferase (cis-dec-3-enoyl-CoA) | coenzyme A + 3-oxo-cis-dodec-5-enoyl-CoA => acetyl-CoA + cis-dec-3-enoyl-CoA | peroxisome | 2.3.1.16 | POT1 | -
r_2292: acetyl-CoA C-acyltransferase (cis-hexadec-7-enoyl-CoA) | coenzyme A + 3-oxo-cis-octadec-9-enoyl-CoA => acetyl-CoA + cis-hexadec-7-enoyl-CoA | peroxisome | 2.3.1.16 | POT1 | -
r_2246: acyl-CoA oxidase (cis-hexadec-7-enoyl-CoA) | oxygen + cis-hexadec-7-enoyl-CoA => hydrogen peroxide + trans-2,cis-7-hexadecadienoyl-CoA | peroxisome | 1.3.3.6 | POX1 | -
r_2293: acetyl-CoA C-acyltransferase (cis-tetradec-5-enoyl-CoA) | coenzyme A + 3-oxo-cis-hexadec-7-enoyl-CoA => acetyl-CoA + cis-tetradec-5-enoyl-CoA | peroxisome | 2.3.1.16 | POT1 | -
r_2247: acyl-CoA oxidase (cis-tetradec-5-enoyl-CoA) | oxygen + cis-tetradec-5-enoyl-CoA => hydrogen peroxide + trans-2,cis-5-tetradecadienoyl-CoA | peroxisome | 1.3.3.6 | POX1 | -
r_2294: acetyl-CoA C-acyltransferase (cis-dodec-3-enoyl-CoA) | coenzyme A + 3-oxo-cis-tetradec-5-enoyl-CoA => acetyl-CoA + cis-dodec-3-enoyl-CoA | peroxisome | 2.3.1.16 | POT1 | -